Pathway: Sulfur cycle - Dactylosporangium aurantiacum
KEGG pathway daur01320
Organism: Dactylosporangium aurantiacum (Prokaryotes > Bacteria > Actinomycetota > Dactylosporangium)
The steps and any description are KEGG's general ones. This genome's genes are matched to them by orthology.
Class: Pathway map

Assimilatory sulfate reduction, sulfate => H2S (module M00176, partly present):
(1) Sulfate => Adenylyl sulfate. ATP + Sulfate <=> Diphosphate + Adenylyl sulfate (R00529, EC 2.7.7.4). Catalysed by sulfate adenylyltransferase subunit 1: cysN (Daura_04300); sulfate adenylyltransferase subunit 2: cysD (Daura_04295).
(2) Adenylyl sulfate => 3'-Phosphoadenylyl sulfate. Reaction R00509. No gene is listed for this step.
(3) 3'-Phosphoadenylyl sulfate => Sulfite. Thioredoxin + 3'-Phosphoadenylyl sulfate <=> Thioredoxin disulfide + Sulfite + Adenosine 3',5'-bisphosphate (R02021, EC 1.8.4.8). Catalysed by phosphoadenosine phosphosulfate reductase: Daura_05260.
(4) Sulfite => Hydrogen sulfide. Hydrogen sulfide + 3 NADP+ + 3 H2O <=> Sulfite + 3 NADPH + 3 H+ (R00858, EC 1.8.1.2). Catalysed by sulfite reductase (NADPH) flavoprotein alpha-component: Daura_35500. Alternatively: Hydrogen sulfide + 6 Oxidized ferredoxin + 3 H2O <=> Sulfite + 6 Reduced ferredoxin + 6 H+ (R00859, EC 1.8.7.1). Catalysed by sulfite reductase (ferredoxin): Daura_05255.
